One subsystem of Clostridium sp M62/1 (cgj-tang/MAMBO_MCMC_run), a genome-scale metabolic model of Clostridium sp. M62/1: 63 reactions and 58 genes.
The model file names no subsystems; reactions are grouped by the subsystem or pathway that their identifiers have in BiGG, VMH, KEGG or MetaCyc, so a group may be only a fragment of its pathway.

- apoprotein + CoA => acyl carrier protein + H+ + adenosine 3',5'-bismonophosphate(4-) in the cytosol. acyl-carrier protein synthase (EC 2.7.8.7), encoded by 0000000.0.peg.2869 [g35].
- Adenosyl cobyrinate diamide + 4 ATP + 4 L-glutamine + 4 H2O => adenosyl-cobyric acid + 4 ADP + 4 L-glutamate(1-) + 4 H+ + 4 phosphate in the cytosol. adenosylcobyric acid synthase (glutamine-hydrolysing) (EC 6.3.5.10), encoded by 0000000.0.peg.276 [g40].
- ATP + Dihydropteroate + L-glutamate(1-) => ADP + 7,8-Dihydrofolate + H+ + phosphate in the cytosol. dihydrofolate synthase (EC 6.3.2.12), encoded by 0000000.0.peg.2906 [g215].
- 7,8-Dihydrofolate + H+ + NADPH <=> NADP+ + 5,6,7,8-Tetrahydrofolate in the cytosol. dihydrofolate reductase (EC 1.5.1.3), encoded by 0000000.0.peg.719 [g214].
- ATP + L-glutamate(1-) + tRNA (Glu) => AMP + L-Glutamyl-tRNA(Glu) + Diphosphate in the cytosol. Glutamyl-tRNA synthetase (EC 6.1.1.17), encoded by 0000000.0.peg.3561 [g312].
- L-Glutamyl-tRNA(Glu) + H+ + NADPH => L-Glutamate 1-semialdehyde + NADP+ + tRNA (Glu) in the cytosol. glutamyl-tRNA reductase (EC 1.2.1.70), no gene assigned.
- L-Glutamate 1-semialdehyde <=> 5-Amino-4-oxopentanoate in the cytosol. glutamate-1-semialdehyde aminotransferase (EC 5.4.3.8), no gene assigned.
- 2 5-Amino-4-oxopentanoate => 2 H2O + H+ + Porphobilinogen in the cytosol. porphobilinogen synthase (EC 4.2.1.24), no gene assigned.
- H2O + 4 Porphobilinogen => Hydroxymethylbilane + 4 Ammonium in the cytosol. hydroxymethylbilane synthase (EC 4.3.1.8), encoded by 0000000.0.peg.267 [g341].
- Hydroxymethylbilane => H2O + Uroporphyrinogen III in the cytosol. uroporphyrinogen-III synthase (EC 4.2.1.75), encoded by 0000000.0.peg.266 [g515].
- 2 S-Adenosyl-L-methionine + Uroporphyrinogen III => 2 S-Adenosyl-L-homocysteine + dihydrosirohydrochlorin + H+ in the cytosol. uroporphyrinogen methyltransferase (EC 2.1.1.107), encoded by 0000000.0.peg.266 [g515].
- dihydrosirohydrochlorin + NAD+ => H+ + NADH + sirohydrochlorin in the cytosol. sirohydrochlorin dehydrogenase (NAD) (EC 1.3.1.76, 2.1.1.107), encoded by 0000000.0.peg.266 [g515] and 0000000.0.peg.268 [g516].
- L-glutamate(1-) + 2-Oxo-3-hydroxy-4-phosphobutanoate <=> 2-Oxoglutarate + O-Phospho-4-hydroxy-L-threonine in the cytosol. O-Phospho-4-hydroxy-L-threonine:2-oxoglutarate aminotransferase (EC 2.6.1.52), encoded by 0000000.0.peg.922 [g419].
- H2O + O-Phospho-4-hydroxy-L-threonine => 4-Hydroxy-L-threonine + phosphate in the cytosol. 4-Hydroxy-L-threonine synthase (EC 4.2.3.1), encoded by 0000000.0.peg.3387 [g15].
- 8-Amino-7-oxononanoate + S-Adenosyl-L-methionine <=> S-Adenosyl-4-methylthio-2-oxobutanoate + 7,8-Diaminononanoate in the cytosol. adenosylmethionine-8-amino-7-oxononanoate transaminase (EC 2.6.1.62), encoded by 0000000.0.peg.486 [g99].
- ATP + CO2 + 7,8-Diaminononanoate => ADP + Dethiobiotin + 3 H+ + phosphate in the cytosol. dethiobiotin synthase (EC 6.3.3.3), encoded by 0000000.0.peg.485 [g198].
- S-Adenosyl-L-methionine + Dethiobiotin + Sulfur => Biotin + 5-Deoxyadenosine + H+ + L-methionine in the cytosol. Biotin synthase (EC 2.8.1.6), encoded by 0000000.0.peg.484 [g140].
- 5-Amino-6-(5-phosphoribosylamino)uracil + H+ + NADPH => 5-Amino-6-(5-phosphoribitylamino)uracil + NADP+ in the cytosol. 5-amino-6-(5-phosphoribosylamino)uracil reductase (EC 1.1.1.193), encoded by 0000000.0.peg.1374 [g102].
- 5-Amino-6-(5-phosphoribitylamino)uracil + H2O => 4-(1-D-Ribitylamino)-5-aminouracil + phosphate in the cytosol. pyrimidine phosphatase (EC 3.1.3.-), no gene assigned.
- 4-(1-D-Ribitylamino)-5-aminouracil + 3,4-dihydroxy-2-butanone 4-phosphate => 6,7-Dimethyl-8-(1-D-ribityl)lumazine + 2 H2O + phosphate in the cytosol. riboflavin synthase (EC 2.5.1.9), encoded by 0000000.0.peg.1377 [g497].
- 2 6,7-Dimethyl-8-(1-D-ribityl)lumazine => 4-(1-D-Ribitylamino)-5-aminouracil + Riboflavin in the cytosol. riboflavin synthase (EC 2.5.1.9), encoded by 0000000.0.peg.1375 [g498].
- ATP + Riboflavin => ADP + FMN + H+ in the cytosol. riboflavin kinase (EC 2.7.1.26), encoded by 0000000.0.peg.461 [g263].
- ATP + FMN + H+ => FAD + Diphosphate in the cytosol. FMN adenylyltransferase (EC 2.7.7.2), encoded by 0000000.0.peg.461 [g263].
- FMN + H+ + NADPH => Reduced FMN + NADP+ in the cytosol. FMN reductase (EC 1.5.1.29), encoded by 0000000.0.peg.3136 [g264].
- ATP + Cobinamide + H+ <=> Adenosyl cobinamide + triphosphate(5-) in the cytosol. Cobinamide adenyltransferase (EC 2.5.1.17), encoded by 0000000.0.peg.2886 [g141] or 0000000.0.peg.3559 [g142].
- Adenosyl cobinamide + ATP => Adenosyl cobinamide phosphate + ADP + H+ in the cytosol. Adenosyl cobinamide kinase (EC 2.7.1.156), encoded by 0000000.0.peg.283 [g23].
- Adenosyl cobinamide phosphate + GTP + H+ => Adenosine-GDP-cobinamide + Diphosphate in the cytosol. Adenosyl cobinamide phosphate guanyltransferase (EC 2.7.1.156), encoded by 0000000.0.peg.283 [g23].
- Adenosine-GDP-cobinamide + N1-(alpha-D-ribosyl)-5,6-dimethylbenzimidazole => Adenosylcobalamin + GMP + H+ in the cytosol. Adenosylcobalamin 5-phosphate synthase (EC 3.1.3.73), encoded by 0000000.0.peg.282 [g48].
- ATP + Cob(I)alamin + H+ <=> Adenosylcobalamin + triphosphate(5-) in the cytosol. cob(I)alamin adenosyltransferase (EC 2.5.1.17), encoded by 0000000.0.peg.2886 [g141] or 0000000.0.peg.3559 [g142].
- S-Adenosyl-L-methionine + cobalt-precorrin 2 => S-Adenosyl-L-homocysteine + cobalt-precorrin 3 + H+ in the cytosol. precorrin-2 C20-methyltransferase (EC 2.1.1.130), encoded by 0000000.0.peg.291 [g166].
- S-Adenosyl-L-methionine + cobalt-precorrin 3 => S-Adenosyl-L-homocysteine + cobalt-precorrin 4 in the cytosol. precorrin-3B C17-methyltransferase (EC 2.1.1.131), encoded by 0000000.0.peg.288 [g167].
- cobalt-precorrin 6 + H+ + NADPH => cobalt-dihydro-precorrin 6 + NADP+ in the cytosol. precorrin-6A reductase (EC 1.3.1.54), encoded by 0000000.0.peg.287 [g171].
- Coproporphyrinogen III + 2 H+ + O2 => 2 CO2 + 2 H2O + Protoporphyrinogen IX in the cytosol. coproporphyrinogen oxidase (O2 required) (EC 1.3.3.3), encoded by 0000000.0.peg.2794 [g173].
- D-ribulose 5-phosphate(2-) => 3,4-dihydroxy-2-butanone 4-phosphate + Formate + H+ in the cytosol. 3,4-Dihydroxy-2-butanone-4-phosphate synthase (EC 4.1.99.12), encoded by 0000000.0.peg.1376 [g197].
- ATP + Dephospho-CoA => ADP + CoA + H+ in the cytosol. dephospho-CoA kinase (EC 2.7.1.24), encoded by 0000000.0.peg.203 [g226].
- Glyceraldehyde 3-phosphate + H+ + pyruvate => CO2 + 1-deoxy-D-xylulose 5-phosphate in the cytosol. 1-deoxy-D-xylulose 5-phosphate synthase (EC 4.1.3.37), encoded by 0000000.0.peg.3419 [g241].
- ATP + L-cysteine + 1-deoxy-D-xylulose 5-phosphate + L-tyrosine => 4-Hydroxy-benzyl alcohol + 4-Methyl-5-(2-phosphoethyl)-thiazole + L-alanine + AMP + CO2 + H2O + H+ + Diphosphate in the cytosol. thiazole phosphate synthesis, encoded by 0000000.0.peg.2789 [g541] or 0000000.0.peg.431 [g542] or 0000000.0.peg.838 [g543].
- 2-Methyl-4-amino-5-hydroxymethylpyrimidine diphosphate + 4-Methyl-5-(2-phosphoethyl)-thiazole + H+ => Diphosphate + Thiamin monophosphate in the cytosol. thiamine-phosphate diphosphorylase (EC 2.5.1.3), encoded by 0000000.0.peg.2541 [g546].
- D-Erythrose 4-phosphate + H2O + NAD+ <=> 4-Phospho-D-erythronate + 2 H+ + NADH in the cytosol. Erythrose 4-phosphate dehydrogenase (EC 1.2.1.72), encoded by 0000000.0.peg.1231 [g242].
- ATP + GTP => AMP + Guanosine 3-diphosphate 5-triphosphate + H+ in the cytosol. GTP diphosphokinase (EC 2.7.6.5), encoded by 0000000.0.peg.1058 [g327] or 0000000.0.peg.2497 [g328] or 0000000.0.peg.2511 [g329] or 0000000.0.peg.3166 [g330] or 0000000.0.peg.3448 [g331].
- 4-Methyl-5-(2-hydroxyethyl)-thiazole + ATP => 4-Methyl-5-(2-phosphoethyl)-thiazole + ADP + H+ in the cytosol. hydroxyethylthiazole kinase (EC 2.7.1.50), encoded by 0000000.0.peg.2542 [g334].
- 4-Amino-5-hydroxymethyl-2-methylpyrimidine + ATP => 4-Amino-2-methyl-5-phosphomethylpyrimidine + ADP + H+ in the cytosol. hydroxymethylpyrimidine kinase (ATP) (EC 2.7.1.49), encoded by 0000000.0.peg.2538 [g342].
- 4-Amino-2-methyl-5-phosphomethylpyrimidine + ATP => 2-Methyl-4-amino-5-hydroxymethylpyrimidine diphosphate + ADP in the cytosol. phosphomethylpyrimidine kinase (EC 2.7.4.7), encoded by 0000000.0.peg.2538 [g342].
- 2-C-methyl-D-erythritol 4-phosphate + CTP + H+ => 4-(cytidine 5-diphospho)-2-C-methyl-D-erythritol + Diphosphate in the cytosol. 2-C-methyl-D-erythritol 4-phosphate cytidylyltransferase (EC 2.7.7.60), encoded by 0000000.0.peg.3079 [g387] or 0000000.0.peg.373 [g388].
- 4-(cytidine 5-diphospho)-2-C-methyl-D-erythritol + ATP => 2-phospho-4-(cytidine 5-diphospho)-2-C-methyl-D-erythritol + ADP + H+ in the cytosol. 4-(cytidine 5-diphospho)-2-C-methyl-D-erythritol kinase (EC 2.7.1.148), encoded by 0000000.0.peg.696 [g150].
- 2-phospho-4-(cytidine 5-diphospho)-2-C-methyl-D-erythritol => 2-C-methyl-D-erythritol 2,4-cyclodiphosphate + CMP in the cytosol. 2-C-methyl-D-erythritol 2,4-cyclodiphosphate synthase (EC 4.6.1.12), encoded by 0000000.0.peg.1078 [g386].
- 2-C-methyl-D-erythritol 2,4-cyclodiphosphate + NADH => 1-hydroxy-2-methyl-2-(E)-butenyl 4-diphosphate + H2O + NAD+ in the cytosol. 2C-methyl-D-erythritol 2,4 cyclodiphosphate dehydratase (EC 1.17.7.1), encoded by 0000000.0.peg.2016 [g385].
- 1-hydroxy-2-methyl-2-(E)-butenyl 4-diphosphate + H+ + NADH => Dimethylallyl diphosphate + H2O + NAD+ in the cytosol. 1-hydroxy-2-methyl-2-(E)-butenyl 4-diphosphate reductase (dmpp) (EC 1.17.1.2), encoded by 0000000.0.peg.302 [g224] and 0000000.0.peg.303 [g225].
- Dimethylallyl diphosphate + Isopentenyl diphosphate => Geranyl diphosphate + Diphosphate in the cytosol. dimethylallyltranstransferase (EC 2.5.1.1), encoded by 0000000.0.peg.3420 [g223].
- Geranyl diphosphate + Isopentenyl diphosphate => Farnesyl diphosphate + Diphosphate in the cytosol. geranyltranstransferase (EC 2.5.1.10), encoded by 0000000.0.peg.3420 [g223].
- Farnesyl diphosphate + 8 Isopentenyl diphosphate => 8 Diphosphate + Undecaprenyl diphosphate in the cytosol. Undecaprenyl diphosphate synthase (EC 2.5.1.31), no gene assigned.
- Isopentenyl diphosphate <=> Dimethylallyl diphosphate in the cytosol. isopentenyl-diphosphate D-isomerase (EC 5.3.3.2), encoded by 0000000.0.peg.1717 [g361].
- 1-hydroxy-2-methyl-2-(E)-butenyl 4-diphosphate + H+ + NADH => H2O + Isopentenyl diphosphate + NAD+ in the cytosol. 1-hydroxy-2-methyl-2-(E)-butenyl 4-diphosphate reductase (ipdp) (EC 1.17.1.2), encoded by 0000000.0.peg.302 [g224] and 0000000.0.peg.303 [g225].
- ATP + NAD+ => ADP + H+ + NADP+ in the cytosol. NAD kinase (EC 2.7.1.23), encoded by 0000000.0.peg.3417 [g399].
- ATP + Deamino-NAD+ + Ammonium => AMP + H+ + NAD+ + Diphosphate in the cytosol. NAD synthase (nh3) (EC 6.3.1.5), encoded by 0000000.0.peg.1031 [g400].
- H2O + Nicotinamide => Nicotinate + Ammonium in the cytosol. nicotinamidase (EC 3.5.1.19), encoded by 0000000.0.peg.1228 [g408].
- 5,6-Dimethylbenzimidazole + Nicotinate D-ribonucleotide => N1-(5-Phospho-alpha-D-ribosyl)-5,6-dimethylbenzimidazole + H+ + Nicotinate in the cytosol. Nicotinate-nucleotide dimethylbenzimidazole phosphoribosyltransferase (EC 2.4.2.21), encoded by 0000000.0.peg.284 [g410].
- N1-(5-Phospho-alpha-D-ribosyl)-5,6-dimethylbenzimidazole + H2O => phosphate + N1-(alpha-D-ribosyl)-5,6-dimethylbenzimidazole in the cytosol. alpha-ribazole 5-phosphate phosphatase (EC 3.1.3.-), no gene assigned.
- ATP + (R)-Pantothenate => D-4'-Phosphopantothenate + ADP + H+ in the cytosol. pantothenate kinase (EC 2.7.1.33), encoded by 0000000.0.peg.2006 [g465].
- N-((R)-4-Phosphopantothenoyl)-L-cysteine + H+ => CO2 + Pantetheine 4'-phosphate in the cytosol. phosphopantothenoylcysteine decarboxylase (EC 4.1.1.36), encoded by 0000000.0.peg.521 [g468].
- ATP + Pyridoxamine => ADP + H+ + Pyridoxamine 5'-phosphate in the cytosol. pyridoxamine kinase (EC 4.2.3.12), encoded by 0000000.0.peg.136 [g492] or 0000000.0.peg.2415 [g493].
- ATP + Pyridoxal => ADP + H+ + Pyridoxal 5'-phosphate in the cytosol. pyridoxal kinase (EC 1.4.3.6), encoded by 0000000.0.peg.136 [g492] or 0000000.0.peg.2415 [g493].
- ATP + Pyridoxine => ADP + H+ + Pyridoxine 5'-phosphate in the cytosol. pyridoxine kinase (EC 3.4.2.1), encoded by 0000000.0.peg.136 [g492] or 0000000.0.peg.2415 [g493].

Subsystem: Cofactor and Prosthetic Group Biosynthesis